Reactions with no subsystem in Eubacterium ventriosum (part 2 of 2)
Subsystem of 39496.0 (lanl/friendlyNets), a genome-scale metabolic model of Eubacterium ventriosum. It holds 253 reactions and 178 genes.

- 1-Acyl-sn-glycero-3-phosphoethanolamine tetradec-7-enoyl + H2O ⇌ H+ + Glycerophosphoethanolamine + tetradecenoate in the cytosol. Lysophospholipase L1 (2-acylglycerophosphoethanolamine, n-C14:1) (periplasm) (EC 3.1.1.5), encoded by NQ558_RS11730.
- ATP + CoA + octadecenoate → Octadecenoyl-CoA + PPi + AMP in the cytosol. fatty-acid--CoA ligase (octadecenoate), encoded by NQ558_RS01110.
- 1,2-Dianteisopentadecanoyl-sn-glycerol + UDP-glucose ⇌ UDP + Monoglucosyl-1,2 dianteisopentadecanoylglycerol in the cytosol. anteisopentadecanoyl-UDP-glucosyltransferase (monoglucosyl), encoded by NQ558_RS03885.
- UDP-glucose + Monoglucosyl-1,2 dianteisopentadecanoylglycerol ⇌ Diglucosyl-1,2 dianteisopentadecanoylglycerol + UDP in the cytosol. anteisopentadecanoyl-UDP-glucosyltransferase (diglucosyl), encoded by NQ558_RS03885.
- 24 CDPglycerol + Diglucosyl-1,2 dianteisopentadecanoylglycerol ⇌ Anteisopentadecanoyllipoteichoic acid (n=24), linked, unsubstituted + 24 CMP + 24 H+ in the cytosol. anteisopentadecanoyl-lipoteichoic acid synthesis (n=24), linked, unsubstituted (EC 2.7.8.12), encoded by NQ558_RS02635 or NQ558_RS02650 or NQ558_RS02655.
- Myristoyl-ACP + 1-tetradecanoyl-sn-glycerol 3-phosphate + H+ → ACP + 1,2-ditetradecanoyl-sn-glycerol 3-phosphate in the cytosol. 1-tetradecanoyl-sn-glycerol 3-phosphate O-acyltransferase (n-C14:0) (EC 2.3.1.51), encoded by NQ558_RS05610.
- CTP + 1,2-ditetradecanoyl-sn-glycerol 3-phosphate → PPi + H+ + CDP-1,2-ditetradecanoylglycerol in the cytosol. CDP-diacylglycerol synthetase (n-C14:0) (EC 2.7.7.41), encoded by NQ558_RS07290.
- 1,2-diisohexadecanoyl-sn-glycerol 3-phosphate + CTP → PPi + H+ + CDP-1,2-diisohexadecanoylglycerol in the cytosol. isohexadecanoyl-phosphatidate cytidylyltransferase (EC 2.7.7.41), encoded by NQ558_RS07290.
- 12-methyl-3-hydroxy-tetra-decanoyl-ACP ⇌ 12-methyl-trans-tetra-dec-2-enoyl-ACP + H2O in the cytosol. 12-methyl-3-hydroxy-tetra-decanoyl-ACP hydro-lyase (EC 4.2.1.0), encoded by fabZ.
- LACT + H2O ⇌ D-Glucose + Galactose in the cytosol. Lactose galactohydrolase (EC 3.2.1.108, 3.2.1.23), encoded by NQ558_RS04010 or NQ558_RS11305.
- Maltose + Maltohexaose ⇌ Maltoheptaose + D-Glucose in the cytosol. Amylomaltase (maltohexaose) (EC 2.4.1.25), encoded by malQ or malQ.
- 1,2-ditetradec-7-enoyl-sn-glycerol 3-phosphate + CTP → CDP-1,2-ditetradec-7-enoylglycerol + PPi + H+ in the cytosol. CDP-diacylglycerol synthetase (n-C14:1) (EC 2.7.7.41), encoded by NQ558_RS07290.
- H2S2O3 + O-Acetyl-L-serine + trdrd → Acetate + Sulfite + H+ + L-Cysteine + trdox in the cytosol. O3-acetyl-L-serine:thiosulfate 2-amino-2-carboxyethyltransferase (reducing, L-cysteine-forming) (EC 2.5.1.47, 2.5.1.49), encoded by cysK.
- 7-methyl-3-hydroxy-octanoyl-ACP ⇌ 7-methyl-trans-oct-2-enoyl-ACP + H2O in the cytosol. 7-methyl-3-hydroxy-octanoyl-ACP hydro-lyase (EC 4.2.1.0), encoded by fabZ.
- 1,2-Dianteisoheptadecanoyl-sn-glycerol + UDP-glucose ⇌ Monoglucosyl-1,2 dianteisoheptadecanoylglycerol + UDP in the cytosol. anteisoheptadecanoyl-UDP-glucosyltransferase (monoglucosyl), encoded by NQ558_RS03885.
- UDP-glucose + Monoglucosyl-1,2 dianteisoheptadecanoylglycerol ⇌ Diglucosyl-1,2 dianteisoheptadecanoylglycerol + UDP in the cytosol. anteisoheptadecanoyl-UDP-glucosyltransferase (diglucosyl), encoded by NQ558_RS03885.
- 24 CDPglycerol + Diglucosyl-1,2 dianteisoheptadecanoylglycerol ⇌ Anteisoheptadecanoyllipoteichoic acid (n=24), linked, unsubstituted + 24 CMP + 24 H+ in the cytosol. anteisoheptadecanoyl-lipoteichoic acid synthesis (n=24), linked, unsubstituted (EC 2.7.8.12), encoded by NQ558_RS02635 or NQ558_RS02650 or NQ558_RS02655.
- TTP + NAD → dTDP + NADP + H+ in the cytosol. NAD kinase (dTTP) (EC 2.7.1.23), encoded by NQ558_RS07990.
- gly-pro-L + H2O → Glycine + L-Proline in the cytosol. methionyl aminopeptidase, encoded by map.
- fa4 + ATP + CoA → fa4coa + PPi + AMP in the cytosol. FACOAL150(anteiso) (EC 6.2.1.3), encoded by NQ558_RS01110.
- 1,2-diisotetradecanoyl-sn-glycerol 3-phosphate + CTP → PPi + H+ + CDP-1,2-diisotetradecanoylglycerol in the cytosol. isotetradecanoyl-phosphatidate cytidylyltransferase (EC 2.7.7.41), encoded by NQ558_RS07290.
- L-Lactate + Ubiquinone-8 → Ubiquinol-8 + Pyruvate in the cytosol. lactate oxidation (EC 1.1.2.3), encoded by NQ558_RS06545.
- UTP + Pyruvate → UDP + Phosphoenolpyruvate + H+ in the cytosol. UTP:pyruvate 2-O-phosphotransferase (EC 2.7.1.40), encoded by pyk.
- Reducedferredoxin + CO2 + Acetyl-CoA + H+ ⇌ Oxidizedferredoxin + CoA + Pyruvate in the cytosol. pyruvate ferredoxin oxidoreductase (EC 1.2.7.1), encoded by NQ558_RS06000 or porA or NQ558_RS05995 or NQ558_RS06010.
- Pyruvate + CTP → Phosphoenolpyruvate + H+ + CDP in the cytosol. CTP:pyruvate 2-O-phosphotransferase (EC 2.7.1.40), encoded by pyk.
- Pyruvate + 2-Hydroxyethyl-ThPP → TPP + ALCTT in the cytosol. 2-Acetolactate pyruvate-lyase (carboxylating) (EC 2.2.1.6), no gene assigned.
- 2-Oxobutyrate + 2-Hydroxyethyl-ThPP ⇌ TPP + 2-Aceto-2-hydroxybutanoate in the cytosol. (S)-2-Aceto-2-hydroxybutanoate pyruvate-lyase (carboxylating) (EC 2.2.1.6), encoded by ilvN and WP_040446031.1.
- H2O + ATP + CO2 + Pyruvate → ADP + Phosphate + Oxaloacetate + 2 H+ in the cytosol. pyruvate carboxylase, no gene assigned.
- Indolepyruvate + CoA + Oxidizedferredoxin ⇌ S-2-(Indol-3-yl)acetyl-CoA + CO2 + Reducedferredoxin in the cytosol. 3-(indol-3-yl)pyruvate:ferredoxin oxidoreductase (decarboxylating,CoA-indole-acetylating) (EC 1.2.7.8), encoded by WP_040446967.1 or NQ558_RS01130.
- Undecaprenyl-diphospho-N-acetylmuramoyl-(N-acetylglucosamine)-L-alanyl-D-glutamyl-L-lysyl-D-alanyl-D-alanine + ATP + NH3 → Undecaprenyl-diphospho-N-acetylmuramoyl-(N-acetylglucosamine)-L-alanyl-D-glutaminyl-L-lysyl-D-alanyl-D-alanine + ADP + Phosphate + H+ in the cytosol. Undecaprenyl-diphospho-N-acetylmuramoyl-(N-acetylglucosamine)- (EC 6.3.1.2), encoded by glnA.
- H+ + dATP + GMP ⇌ GDP + dADP in the cytosol. guanylate kinase (GMP:dATP), encoded by WP_040447062.1.
- 6-methyl-3-hydroxy-octanoyl-ACP ⇌ 6-methyl-trans-oct-2-enoyl-ACP + H2O in the cytosol. 6-methyl-3-hydroxy-octanoyl-ACP hydro-lyase (EC 4.2.1.0), encoded by fabZ.
- → RNA transcription in the cytosol. RNA transcription, encoded by (rpoC or rpoB) and rnpA and (rnc or NQ558_RS03755) and WP_156775014.1 and NQ558_RS12795 and (rpoC or rpoB) and nusA.
- 1,2-Diisotetradecanoyl-sn-glycerol + UDP-glucose ⇌ Monoglucosyl-1,2 diisotetradecanoylglycerol + UDP in the cytosol. isotetradecanoyl-UDP-glucosyltransferase (monoglucosyl), encoded by NQ558_RS03885.
- UDP-glucose + Monoglucosyl-1,2 diisotetradecanoylglycerol ⇌ UDP + Diglucosyl-1,2 diisotetradecanoylglycerol in the cytosol. isotetradecanoyl-UDP-glucosyltransferase (diglucosyl), encoded by NQ558_RS03885.
- Diglucosyl-1,2 diisotetradecanoylglycerol + 24 CDPglycerol ⇌ Isotetradecanoyllipoteichoic acid (n=24), linked, unsubstituted + 24 CMP + 24 H+ in the cytosol. isotetradecanoyl-lipoteichoic acid synthesis (n=24), linked, unsubstituted (EC 2.7.8.12), encoded by NQ558_RS02635 or NQ558_RS02650 or NQ558_RS02655.
- two linked disacharide pentapeptide and tetrapeptide murein units (uncrosslinked, middle of chain) + H2O ⇌ D-Alanine + two linked disacharide tetrapeptide murein units (uncrosslinked, middle of chain) in the cytosol. murein D,D-carboxypeptidase (murein5p4p) (periplasm) (EC 3.4.16.4), encoded by WP_242652147.1 or NQ558_RS08190 or NQ558_RS01335 or NQ558_RS06575 or NQ558_RS02335 or NQ558_RS11685.
- UDP-N-acetylmuramoyl-L-alanyl-D-gamma-glutamyl-meso-2,6-diaminopimelate-D-alanine + H2O ⇌ UDP-N-acetylmuramoyl-L-alanyl-D-gamma-glutamyl-meso-2-6-diaminopimelate + D-Alanine in the cytosol. UDP-N-acetylmuramoyl-L-alanyl-D-gamma-glutamyl-meso-2,6-diaminopimelate-D-alanine L,D-carboxypeptidase, encoded by NQ558_RS09820.
- 45 ATP + 45 D-Alanine + Prenol-45n teichoic acid → Prenol-45n teichoic acid-alanine substituted + 45 PPi + 45 AMP + 90 H+ in the cytosol. D-alanine-poly(phosphoribitol) ligase (EC 6.1.1.13), encoded by dltB and dltC and dltA.
- two disacharide linked murein units, pentapeptide crosslinked tetrapeptide (A2pm->D-ala) (middle of chain) + H2O ⇌ D-Alanine + two disacharide linked murein units, tetrapeptide corsslinked tetrapeptide (A2pm->D-ala) (middle of chain) in the cytosol. murein D,D-carboxypeptidase (murein5px4p) (periplasm) (EC 3.4.16.4), encoded by WP_242652147.1 or NQ558_RS08190 or NQ558_RS01335 or NQ558_RS06575 or NQ558_RS02335 or NQ558_RS11685.
- 24 ATP + 24 D-Alanine + Stearoyllipoteichoic acid (n=24), linked, unsubstituted → 24 PPi + 24 AMP + 48 H+ + Stearoyllipoteichoic acid (n=24), linked, D-alanine substituted in the cytosol. stearoyl-lipoteichoic acid synthesis (n=24), unlinked, D-alanine substituted, no gene assigned.
- two disacharide linked murein units, tetrapeptide corsslinked tetrapeptide (A2pm->D-ala) (middle of chain) + H2O ⇌ two linked disacharide tetrapeptide murein units (uncrosslinked, middle of chain) in the cytosol. murein D,D-endopeptidase (murein4px4p) (periplasm), encoded by WP_242652147.1 or NQ558_RS08190 or NQ558_RS01335 or NQ558_RS06575 or NQ558_RS02335 or NQ558_RS11685.
- (R)-3-hydroxy-cis-vacc-11-enoyl-[acyl-carrier protein] ⇌ trans-3-cis-11-vacceoyl-[acyl-carrier protein] + H2O in the cytosol. 3-hydroxyacyl-[acyl-carrier-protein] dehydratase (n-C18:1) (EC 4.2.1.61), encoded by fabZ.
- 1,2-didodecanoyl-sn-glycerol 3-phosphate + CTP → CDP-1,2-didodecanoylglycerol + PPi + H+ in the cytosol. CDP-diacylglycerol synthetase (n-C12:0) (EC 2.7.7.41), encoded by NQ558_RS07290.
- Ala-Leu + H2O → L-Leucine + L-Alanine in the cytosol. aminopeptidase (EC 3.4.13.18), encoded by map.
- fa12 + ATP + CoA → fa12coa + PPi + AMP in the cytosol. FACOAL170(anteiso) (EC 6.2.1.3), encoded by NQ558_RS01110.
- → Protein biosynthesis in the cytosol. Protein biosynthesis, encoded by rplL or tilS or rplK or (hisS and (lysS or NQ558_RS04755) and metG and rpsR and cysS and rplJ and rplB and rpmA and rpmD and rplR and rpsB and rpsU and NQ558_RS12870 and rplT and thrS and rpsM and rpsI and (aspS or aspS) and rplP and rpmF and rpmI and rpsS and rpsJ and gatA and rplM and rplC and NQ558_RS06660 and tyrS and argS and rplN and gatB and rpmH and rplI and (NQ558_RS06070 or trpS) and rplW and gatC and rplE and ileS and rplO and rplS and rplD and leuS and rpmG and alaS and rpsC and fmt and rpsT and rpsQ and rpsP and rplA and rplF and asnS and rpsH and rpsF and rpmJ and rpsG and pheT and rpsO and rpsE and NQ558_RS12790 and rpsD and gltX and rpmE and rpmB and rpsL and pheS and rpsK and rplV and serS and WP_181991147.1 and rplU and rplX).
- 1,2-Diacyl-sn-glycerol dioctadecanoyl + UDP-glucose ⇌ Monoglucosyl-1,2 distearoylglycerol + UDP in the cytosol. stearoyl-UDP-glucosyltransferase (monoglucosyl), encoded by NQ558_RS03885.
- UDP-glucose + Monoglucosyl-1,2 distearoylglycerol ⇌ UDP + Diglucosyl-1,2 distearoylglycerol in the cytosol. stearoyl-UDP-glucosyltransferase (diglucosyl), encoded by NQ558_RS03885.
- Diglucosyl-1,2 distearoylglycerol + 24 CDPglycerol ⇌ Stearoyllipoteichoic acid (n=24), linked, unsubstituted + 24 CMP + 24 H+ in the cytosol. stearoyl-lipoteichoic acid synthesis (n=24), linked, unsubstituted (EC 2.7.8.12), encoded by NQ558_RS02635 or NQ558_RS02650 or NQ558_RS02655.
- 24 UDP-N-acetylglucosamine + Stearoyllipoteichoic acid (n=24), linked, unsubstituted → 24 UDP + Stearoyllipoteichoic acid (n=24), linked, N-acetyl-D-glucosamine in the cytosol. stearoyl-lipoteichoic acid synthesis (n=24), linked, N-acetylglucosamine substituted (EC 2.7.8.-), no gene assigned.
- 24 UDP-glucose + Stearoyllipoteichoic acid (n=24), linked, unsubstituted → 24 UDP + Stearoyllipoteichoic acid (n=24), linked, glucose substituted in the cytosol. stearoyl-lipoteichoic acid synthesis (n=24), linked, glucose substituted (EC 2.4.1.52), no gene assigned.
- ATP + Phosphate ⇌ ADP + PPi in the cytosol. polyphosphate kinase (EC 2.7.4.1), encoded by NQ558_RS09085 or ppk1.
- 1,2-dihexadec-9-enoyl-sn-glycerol 3-phosphate + CTP → PPi + H+ + CDP-1,2-dihexadec-9-enoylglycerol in the cytosol. CDP-diacylglycerol synthetase (n-C16:1) (EC 2.7.7.41), encoded by NQ558_RS07290.
- 1,2-dianteisopentadecanoyl-sn-glycerol 3-phosphate + CTP → PPi + H+ + CDP-1,2-dianteisopentadecanoylglycerol in the cytosol. anteisopentadecanoyl-phosphatidate cytidylyltransferase (EC 2.7.7.41), encoded by NQ558_RS07290.
- N-Acetyl-D-glucosamine(anhydrous)N-Acetylmuramyl-tripeptide + H2O ⇌ L-alanine-D-glutamate-meso-2,6-diaminoheptanedioate + N-Acetyl-D-glucosamine(anhydrous)N-Acetylmuramic acid in the cytosol. N-Acetyl-D-glucosamine(anhydrous)N-Acetylmuramyl-tripeptide amidase, encoded by NQ558_RS11975 or NQ558_RS02015 or NQ558_RS09845.
- 1,6-anhydrous-N-Acetylmuramyl-tripeptide + H2O ⇌ 1,6-anhydrous-N-Acetylmuramate + L-alanine-D-glutamate-meso-2,6-diaminoheptanedioate in the cytosol. anhydrous-N-Acetylmuramyl-tripeptide amidase, encoded by NQ558_RS11975 or NQ558_RS02015 or NQ558_RS09845.
- 1,6-anhydrous-N-Acetylmuramyl-tetrapeptide + H2O ⇌ L-alanine-D-glutamate-meso-2,6-diaminoheptanedioate-D-alanine + 1,6-anhydrous-N-Acetylmuramate in the cytosol. anhydrous-N-Acetylmuramyl-tetrapeptide amidase, encoded by NQ558_RS11975 or NQ558_RS02015 or NQ558_RS09845.
- N-Acetyl-D-glucosamine(anhydrous)N-Acetylmuramyl-tetrapeptide + H2O ⇌ L-alanine-D-glutamate-meso-2,6-diaminoheptanedioate-D-alanine + N-Acetyl-D-glucosamine(anhydrous)N-Acetylmuramic acid in the cytosol. N-Acetyl-D-glucosamine(anhydrous)N-Acetylmuramyl-tetrapeptide amidase, encoded by NQ558_RS11975 or NQ558_RS02015 or NQ558_RS09845.
- 2-Acyl-sn-glycero-3-phosphoglycerol tetradec-7-enoyl + H2O → H+ + Glycerophosphoglycerol + tetradecenoate in the cytosol. Lysophospholipase L2 (2-acylglycerophosphoglycerol, n-C14:1) (EC 3.1.1.5), encoded by NQ558_RS11730.
- H2O + 1,3-Bisphospho-D-glycerate → Phosphate + H+ + 3-Phosphoglycerate in the cytosol. 3-Phospho-D-glyceroyl phosphate phosphohydrolase (EC 3.6.1.7), encoded by NQ558_RS06340.
- D-Fructose + ATP → ADP + H+ + D-fructose-6-phosphate in the cytosol. ATP:D-fructose 6-phosphotransferase (EC 2.7.1.1, 2.7.1.4), encoded by NQ558_RS02500.
- D-mannose-6-phosphate ⇌ D-fructose-6-phosphate in the cytosol. D-mannose-6-phosphate aldose-ketose-isomerase (EC 5.3.1.8), encoded by manA.
- D-glucose-6-phosphate ⇌ D-fructose-6-phosphate in the cytosol. D-glucose-6-phosphate aldose-ketose-isomerase (EC 5.3.1.9), encoded by NQ558_RS02690.
- H2O + Arbutin-6P ⇌ D-glucose-6-phosphate + Quinol in the cytosol. Arbutin 6-phosphate glucohydrolase (EC 3.2.1.86), encoded by NQ558_RS10630.
- 1,2-Diisoheptadecanoyl-sn-glycerol + UDP-glucose ⇌ Monoglucosyl-1,2 diisoheptadecanoylglycerol + UDP in the cytosol. isoheptadecanoyl-UDP-glucosyltransferase (monoglucosyl), encoded by NQ558_RS03885.
- UDP-glucose + Monoglucosyl-1,2 diisoheptadecanoylglycerol ⇌ UDP + Diglucosyl-1,2 diisoheptadecanoylglycerol in the cytosol. isoheptadecanoyl-UDP-glucosyltransferase (diglucosyl), encoded by NQ558_RS03885.
- Diglucosyl-1,2 diisoheptadecanoylglycerol + 24 CDPglycerol ⇌ Isoheptadecanoyllipoteichoic acid (n=24), linked, unsubstituted + 24 CMP + 24 H+ in the cytosol. isoheptadecanoyl-lipoteichoic acid synthesis (n=24), linked, unsubstituted (EC 2.7.8.12), encoded by NQ558_RS02635 or NQ558_RS02650 or NQ558_RS02655.
- Octadecenoyl-ACP + H+ + 1-octadec-11-enoyl-sn-glycerol 3-phosphate → 1,2-dioctadec-11-enoyl-sn-glycerol 3-phosphate + ACP in the cytosol. 1-octadec-7-enoyl-sn-glycerol 3-phosphate O-acyltransferase (n-C18:1) (EC 2.3.1.51), encoded by NQ558_RS05610.
- CTP + 1,2-dioctadec-11-enoyl-sn-glycerol 3-phosphate → PPi + H+ + CDP-1,2-dioctadec-11-enoylglycerol in the cytosol. CDP-diacylglycerol synthetase (n-C18:1) (EC 2.7.7.41), encoded by NQ558_RS07290.
- 13-methyl-3-hydroxy-tetra-decanoyl-ACP ⇌ 13-methyl-trans-tetra-dec-2-enoyl-ACP + H2O in the cytosol. 13-methyl-3-hydroxy-tetra-decanoyl-ACP hydro-lyase (EC 4.2.1.0), encoded by fabZ.
- H2O + Salicin-6P → D-glucose-6-phosphate + Saligenin in the cytosol. 6-phospho-beta-glucosidase, encoded by NQ558_RS10630.
- 1,2-dianteisoheptadecanoyl-sn-glycerol 3-phosphate + CTP → PPi + H+ + CDP-1,2-dianteisoheptadecanoylglycerol in the cytosol. anteisoheptadecanoyl-phosphatidate cytidylyltransferase (EC 2.7.7.41), encoded by NQ558_RS07290.
- R-3-Hydroxyoctadecanoyl-acyl-carrierprotein- ⇌ trans-octadec-2-enoyl-[acyl-carrier protein] + H2O in the cytosol. 3-hydroxyacyl-[acyl-carrier-protein] dehydratase (n-C18:0) (EC 4.2.1.61), encoded by fabZ.
- hexadecanoyl-acp + Malonyl-acyl-carrierprotein- → CO2 + ACP + 3-Oxooctodecanoyl-ACP in the cytosol. 3-Oxooctodecanoyl-ACP:malonyl-[acyl-carrier-protein] C-acyltransferase (decarboxylating) (EC 2.3.1.0), encoded by fabF.
- 3-Oxooctodecanoyl-ACP + NADPH + H+ ⇌ 3-Hydroxyoctodecanoyl-ACP + NADP in the cytosol. 3-Hydroxyoctodecanoyl-ACP:NADP+ oxidoreductase (EC 1.1.1.0), encoded by fabG.
- 3-Hydroxyoctodecanoyl-ACP ⇌ trans-Octodec-2-enoyl-ACP + H2O in the cytosol. trans-Octodec-2-enoyl-ACP hydro-lyase (EC 4.2.1.0), encoded by fabZ.
- Menaquinone 8 + L-Lactate → Menaquinol 8 + Pyruvate in the cytosol. L-Lactate dehydrogenase (menaquinone) (EC 1.1.2.3), encoded by NQ558_RS06545.
- 9-methyl-3-hydroxy-decanoyl-ACP ⇌ 9-methyl-trans-dec-2-enoyl-ACP + H2O in the cytosol. 9-methyl-3-hydroxy-decanoyl-ACP hydro-lyase (EC 4.2.1.0), encoded by fabZ.
- 2-Acyl-sn-glycero-3-phosphoethanolamine tetradec-7-enoyl + H2O → H+ + Glycerophosphoethanolamine + tetradecenoate in the cytosol. Lysophospholipase L2 (2-acylglycerophosphoethanolamine, n-C14:1) (EC 3.1.1.5), encoded by NQ558_RS11730.
- fa1 + ATP + CoA → fa1coa + PPi + AMP in the cytosol. FACOAL140(ISO) (EC 6.2.1.3), encoded by NQ558_RS01110.
- 1,2-dihexadecanoyl-sn-glycerol 3-phosphate + CTP → PPi + H+ + CDP-1,2-dihexadecanoylglycerol in the cytosol. CDP-diacylglycerol synthetase (n-C16:0) (EC 2.7.7.41), encoded by NQ558_RS07290.
- Isopentenyldiphosphate + pendp → PPi + H+ + all-trans-Hexaprenyl diphosphate in the cytosol. PPTT (EC 2.5.1.-, 2.5.1.33), encoded by NQ558_RS08930 or NQ558_RS10880.
- Isopentenyldiphosphate + all-trans-Hexaprenyl diphosphate → all-trans-Heptaprenyl diphosphate + PPi + H+ in the cytosol. trans-hexaprenyltranstransferase (EC 2.5.1.-, 2.5.1.30), encoded by NQ558_RS08930 or NQ558_RS10880.
- Isopentenyldiphosphate + all-trans-Heptaprenyl diphosphate → Farnesylfarnesylgeraniol + PPi + H+ in the cytosol. rxn12008 (EC 2.5.1.-), no gene assigned.
- fa11 + ATP + CoA → fa11coa + PPi + AMP in the cytosol. FACOAL170(ISO) (EC 6.2.1.3), encoded by NQ558_RS01110.
- H2O + H+ + L-2-Lysophosphatidylethanolamine → Glycerophosphoethanolamine + ocdca in the cytosol. Lysophospholipase L1 (2-acylglycerophosphoethanolamine, n-C18:0) (periplasm) (EC 3.1.1.5), encoded by NQ558_RS11730.
- 1,2-Diisohexadecanoyl-sn-glycerol + UDP-glucose ⇌ UDP + Monoglucosyl-1,2 diisohexadecanoylglycerol in the cytosol. isohexadecanoyl-UDP-glucosyltransferase (monoglucosyl), encoded by NQ558_RS03885.
- Monoglucosyl-1,2 diisohexadecanoylglycerol + UDP-glucose ⇌ UDP + Diglucosyl-1,2 diisohexadecanoylglycerol in the cytosol. isohexadecanoyl-UDP-glucosyltransferase (diglucosyl), encoded by NQ558_RS03885.
- 24 CDPglycerol + Diglucosyl-1,2 diisohexadecanoylglycerol ⇌ Isohexadecanoyllipoteichoic acid (n=24), linked, unsubstituted + 24 CMP + 24 H+ in the cytosol. isohexadecanoyl-lipoteichoic acid synthesis (n=24), linked, unsubstituted (EC 2.7.8.12), encoded by NQ558_RS02635 or NQ558_RS02650 or NQ558_RS02655.
- 1,2-Diacyl-sn-glycerol dihexadecanoyl + UDP-glucose ⇌ UDP + Monoglucosyl-1,2 dipalmitoylglycerol in the cytosol. palmitoyl-UDP-glucosyltransferase (monoglucosyl), encoded by NQ558_RS03885.
- Monoglucosyl-1,2 dipalmitoylglycerol + UDP-glucose ⇌ Diglucosyl-1,2 dipalmitoylglycerol + UDP in the cytosol. palmitoyl-UDP-glucosyltransferase (diglucosyl), encoded by NQ558_RS03885.
- 24 CDPglycerol + Diglucosyl-1,2 dipalmitoylglycerol ⇌ Palmitoyllipoteichoic acid (n=24), linked, unsubstituted + 24 CMP + 24 H+ in the cytosol. palmitoyl-lipoteichoic acid synthesis (n=24), linked, unsubstituted (EC 2.7.8.12), encoded by NQ558_RS02635 or NQ558_RS02650 or NQ558_RS02655.
- fa3 + ATP + CoA → fa3coa + PPi + AMP in the cytosol. FACOAL150(ISO) (EC 6.2.1.3), encoded by NQ558_RS01110.
- 1,2-diisopentadecanoyl-sn-glycerol 3-phosphate + CTP → PPi + H+ + CDP-1,2-diisopentadecanoylglycerol in the cytosol. isopentadecanoyl-phosphatidate cytidylyltransferase (EC 2.7.7.41), encoded by NQ558_RS07290.
- 2-tetradec-7-enoyl-sn-glycerol 3-phosphate + H2O → 2 H+ + Glycerol-3-phosphate + tetradecenoate in the cytosol. Lysophospholipase L2 (2-acylglycerophosphotidate, n-C14:1) (EC 3.1.1.5), encoded by NQ558_RS11730.
- three disacharide linked murein units (tetrapeptide crosslinked tetrapeptide (A2pm->D-ala) & tetrapeptide corsslinked tetrapeptide (A2pm->D-ala)) (middle of chain) + H2O ⇌ three disacharide linked murein units (tetrapeptide crosslinked tetrapeptide (A2pm->D-ala), one uncrosslinked tetrapaptide) (middle of chain) in the cytosol. murein D,D-endopeptidase (murein4px4px4p) (periplasm), encoded by WP_242652147.1 or NQ558_RS08190 or NQ558_RS01335 or NQ558_RS06575 or NQ558_RS02335 or NQ558_RS11685.
- cellobiose 6-phoshate + H2O → D-Glucose + D-glucose-6-phosphate in the cytosol. 6-phospho-beta-D-glucosyl-(1->4)-D-glucose 6-phosphoglucohydrolase (EC 3.2.1.86), encoded by NQ558_RS10630.
- ATP + NH3 + Undecaprenyl-diphospho-N-acetylmuramoyl--N-acetylglucosamine-L-ala-D-glu-meso-2-6-diaminopimeloyl-D-ala-D-ala → Undecaprenyl-diphospho-N-acetylmuramoyl-(N-acetylglucosamine)-L-alanyl-D-glutaminyl-meso-2,6-diaminopimeloyl-D-alanyl-D-alanine + ADP + Phosphate + H+ in the cytosol. Undecaprenyl-diphospho-N-acetylmuramoyl-(N-acetylglucosamine)- (EC 6.3.1.2), encoded by glnA.
- N-Acetyl-beta-D-mannosaminyl-1,4-N-acetyl-D- glucosaminyldiphosphoundecaprenol + 45 CDPglycerol ⇌ 45 CMP + 45 H+ + Prenol-45n teichoic acid in the cytosol. CDP-glycerol:poly(glycerophosphate) glycerophosphotransferase (EC 2.7.8.12), encoded by NQ558_RS02635 or NQ558_RS02650 or NQ558_RS02655.
- 45 UDP-glucose + Prenol-45n teichoic acid → 45 UDP + Prenol-45n teichoic acid-glucose substituted in the cytosol. Poly(glycerol-phosphate) alpha-glucosyltransferase (EC 2.4.1.52), no gene assigned.
- 1,2-Diisopentadecanoyl-sn-glycerol + UDP-glucose ⇌ UDP + Monoglucosyl-1,2 diisopentadecanoylglycerol in the cytosol. isopentadecanoyl-UDP-glucosyltransferase (monoglucosyl), encoded by NQ558_RS03885.
- Monoglucosyl-1,2 diisopentadecanoylglycerol + UDP-glucose ⇌ Diglucosyl-1,2 diisopentadecanoylglycerol + UDP in the cytosol. isopentadecanoyl-UDP-glucosyltransferase (diglucosyl), encoded by NQ558_RS03885.
- 24 CDPglycerol + Diglucosyl-1,2 diisopentadecanoylglycerol ⇌ Isopentadecanoyllipoteichoic acid (n=24), linked, unsubstituted + 24 CMP + 24 H+ in the cytosol. isopentadecanoyl-lipoteichoic acid synthesis (n=24), linked, unsubstituted (EC 2.7.8.12), encoded by NQ558_RS02635 or NQ558_RS02650 or NQ558_RS02655.
- Phosphate + Maltohexaose ⇌ Glucose-1-phosphate + Maltopentaose in the cytosol. Maltodextrin phosphorylase (maltohexaose), encoded by NQ558_RS07125 or WP_040446241.1.
- Maltopentaose + Phosphate ⇌ Glucose-1-phosphate + Maltotetraose in the cytosol. Maltodextrin phosphorylase (maltopentaose), encoded by NQ558_RS07125 or WP_040446241.1.
- Phosphate + Glycogen ⇌ Glucose-1-phosphate + glycogen(n-1) in the cytosol. 1,4-alpha-glucan-branching enzyme, encoded by NQ558_RS07125 or WP_040446241.1.
- glycogen(n-1) + ADPglucose ⇌ Glycogen + ADP in the cytosol. glycogen synthase (ADPGlc) (EC 2.4.1.21), encoded by glgA.
- (R)-3-hydroxy-cis-myristol-7-eoyl-[acyl-carrier protein] ⇌ trans-3-cis-7-myristoleoyl-[acyl-carrier protein] + H2O in the cytosol. 3-hydroxyacyl-[acyl-carrier-protein] dehydratase (n-C14:1) (EC 4.2.1.61), encoded by fabZ.
- 1,2-Diacyl-sn-glycerol ditetradecanoyl + UDP-glucose ⇌ UDP + Monoglucosyl-1,2 dimyristoylglycerol in the cytosol. myristoyl-UDP-glucosyltransferase (monoglucosyl), encoded by NQ558_RS03885.
- Monoglucosyl-1,2 dimyristoylglycerol + UDP-glucose ⇌ UDP + Diglucosyl-1,2 dimyristoylglycerol in the cytosol. myristoyl-UDP-glucosyltransferase (diglucosyl), encoded by NQ558_RS03885.
- Diglucosyl-1,2 dimyristoylglycerol + 24 CDPglycerol ⇌ Myristoyllipoteichoic acid (n=24), linked, unsubstituted + 24 CMP + 24 H+ in the cytosol. myristoyl-lipoteichoic acid synthesis (n=24), linked, unsubstituted (EC 2.7.8.12), encoded by NQ558_RS02635 or NQ558_RS02650 or NQ558_RS02655.
- Cystathionine + H2O → NH3 + Pyruvate + Homocysteine in the cytosol. Cystathionine L-homocysteine-lyase (deaminating) (EC 4.4.1.8), encoded by NQ558_RS05050.
- 1,2-diisoheptadecanoyl-sn-glycerol 3-phosphate + CTP → PPi + H+ + CDP-1,2-diisoheptadecanoylglycerol in the cytosol. isoheptadecanoyl-phosphatidate cytidylyltransferase (EC 2.7.7.41), encoded by NQ558_RS07290.
- ATP + PPi + H+ ⇌ ADP + Triphosphate in the cytosol. polyphosphate kinase (EC 2.7.4.1), encoded by NQ558_RS09085 or ppk1.
- Triphosphate + AMP ⇌ ADP + PPi in the cytosol. adenylate kinase (Inorganic triphosphate), encoded by NQ558_RS12830.
- 5-Hydroxyisourate + H2O → CO2 + H+ + (R)-Allantoin in the cytosol. rxn04132, no gene assigned.
- H2O + 5-Hydroxyisourate → Allantoin + CO2 + H+ in the cytosol. rxn04133, no gene assigned.
- Glyoxalate + NH3 → H2O + Iminoglycine in the cytosol. RXN-13329, no gene assigned.
- Succinylbenzoyl-CoA → CoA + 1-4-Dihydroxy-2-naphthoate in the cytosol. O-Succinylbenzoyl-CoA 1,4-dihydroxy-2-naphthoate-lyase (EC 4.1.3.36), no gene assigned.
- 30 UDP-N-acetyl-D-galactosamine + H2O + 30 UDP-glucose → 30 UDP + 30 H+ + 30 UMP + tcam in the cytosol. TECA4S, no gene assigned.
- Fumarate + 2-Demethylmenaquinol 8 → Succinate + 2-Demethylmenaquinone 8 in the cytosol. fumarate reductase (EC 1.3.99.1), no gene assigned.
- ATP + 1,2-Diacyl-sn-glycerol dioctadecanoyl → ADP + 1,2-dioctadecanoyl-sn-glycerol 3-phosphate in the cytosol. diacylglycerol kinase (n-C18:0) (EC 2.7.1.107), no gene assigned.
- 1,2-dioctadecanoyl-sn-glycerol 3-phosphate + CTP → CDP-1,2-dioctadecanoylglycerol + PPi + H+ in the cytosol. CDP-diacylglycerol synthetase (n-C18:0) (EC 2.7.7.41), encoded by NQ558_RS07290.
- H2O + Adenosine 3-5-bisphosphate → Phosphate + AMP in the cytosol. Adenosine 3',5'-bisphosphate 3'-phosphohydrolase (EC 3.1.3.7), no gene assigned.
- H2O + (2R)-2-azaniumyl-4-{[(2R)-2-azaniumyl-2-carboxylatoethyl]sulfanyl}butanoate → L-Cysteine + L-Homoserine in the cytosol. CYSTATHIONASE-RXN, no gene assigned.
- H2O + AIR → 2 Formate + 4 H+ + 4-Amino-5-phosphomethyl-2-methylpyrimidine in the cytosol. 4-amino-2-methyl-5-phosphomethylpyrimidine synthetase, no gene assigned.
- NADP + Chlorophyll b → NADPH + O2 + 7(1)-Hydroxychlorophyll a in the cytosol. RXN-7678, no gene assigned.
- H2CO3 + Holo-[carboxylase] + ATP → Carboxybiotin-carboxyl-carrier protein + ADP + Phosphate + H+ in the cytosol. biotin-carboxyl-carrier-protein:carbon-dioxide ligase (ADP-forming) (EC 6.3.4.14), encoded by accB and NQ558_RS06190 and NQ558_RS10430.
- Acetyl-CoA + Carboxybiotin-carboxyl-carrier protein → Malonyl-CoA + Holo-[carboxylase] in the cytosol. Acetyl-CoA:carbon-dioxide ligase (ADP-forming) (EC 6.4.1.2), encoded by NQ558_RS08210 and (NQ558_RS10425 or NQ558_RS08210).